One subsystem of Model Exported from COBRA Toolbox (Ampholyt/ppa-yli-comparison), a genome-scale metabolic model of Yarrowia lipolytica CLIB122: 41 reactions and 6 genes.

reaction | equation | compartment | EC | gene rule | PMID
3 4 hydroxyphenyl pyruvate peroxisomal transport via proton symport | 3 4 Hydroxyphenyl pyruvate [cytoplasm] + H [cytoplasm] <-> 3 4 Hydroxyphenyl pyruvate [peroxisome] + H [peroxisome] | several | - | - | -
4 hydroxy 2 oxoglutarate peroxisomal transport via diffusion | 4 Hydroxy 2 oxoglutarate [cytoplasm] <-> 4 Hydroxy 2 oxoglutarate [peroxisome] | several | - | - | -
acetylcarnitine transport out of peroxisome | O_Acetylcarnitine [peroxisome] -> O_Acetylcarnitine [cytoplasm] | several | - | - | -
acetate transport peroxisomal | Acetate [cytoplasm] <-> Acetate [peroxisome] | several | - | - | -
aspartate glutamate peroxisomal shuttle | L_Aspartate [cytoplasm] + L_Glutamate [peroxisome] <-> L_Aspartate [peroxisome] + L_Glutamate [cytoplasm] | several | - | - | -
AMPATP transporter peroxisomal | AMP [peroxisome] + ATP [cytoplasm] + H [peroxisome] -> AMP [cytoplasm] + ATP [peroxisome] + H [cytoplasm] | several | - | YALI0E03058g | -
ADPATP transporter peroxisomal YL | ADP [peroxisome] + ATP [cytoplasm] + H [peroxisome] -> ADP [cytoplasm] + ATP [peroxisome] + H [cytoplasm] | several | - | YALI0E03058g | -
CO2 peroxisomal transport | CO2 [cytoplasm] <-> CO2 [peroxisome] | several | - | - | -
carnitine acetylcarnitine carrier peroxisomal | O_Acetylcarnitine [peroxisome] + L_Carnitine [cytoplasm] -> O_Acetylcarnitine [cytoplasm] + L_Carnitine [peroxisome] | several | - | - | -
carnitine transport into peroxsiome | L_Carnitine [cytoplasm] -> L_Carnitine [peroxisome] | several | - | - | -
cystathione peroxisomal transport | L_Cystathionine [cytoplasm] <-> L_Cystathionine [peroxisome] | several | - | - | -
L erythro 4 hydroxyglutamate peroxisomal transport via diffusion | L erythro 4 Hydroxyglutamate [cytoplasm] <-> L erythro 4 Hydroxyglutamate [peroxisome] | several | - | - | -
fatty acid peroxisomal transport | Decanoate n C100 [cytoplasm] -> Decanoate n C100 [peroxisome] | several | - | YALI0C04092g | -
fatty acid peroxisomal transport | Dodecanoate n C120 [cytoplasm] -> Dodecanoate n C120 [peroxisome] | several | - | YALI0C04092g | -
fatty acid peroxisomal transport via ABC system | ATP [peroxisome] + H2O [peroxisome] + Tetradecanoyl CoA n C140CoA [cytoplasm] -> ADP [peroxisome] + H [peroxisome] + Phosphate [peroxisome] + Tetradecanoyl CoA n C140CoA [peroxisome] | several | - | YALI0A06655g and YALI0D04246g | -
fatty acid peroxisomal transport | tetradecanoate n C140 [cytoplasm] -> tetradecanoate n C140 [peroxisome] | several | - | - | -
fatty acid peroxisomal transport via ABC system | ATP [peroxisome] + H2O [peroxisome] + Tetradecenoyl CoA n C141CoA [cytoplasm] -> ADP [peroxisome] + H [peroxisome] + Phosphate [peroxisome] + Tetradecenoyl CoA n C141CoA [peroxisome] | several | - | YALI0A06655g and YALI0D04246g | -
fatty acid peroxisomal transport | tetradecenoate n C141 [cytoplasm] -> tetradecenoate n C141 [peroxisome] | several | - | - | -
fatty acyl CoA peroxisomal transport via ABC system | ATP [peroxisome] + H2O [peroxisome] + Palmitoyl CoA n C160CoA [cytoplasm] -> ADP [peroxisome] + H [peroxisome] + Phosphate [peroxisome] + Palmitoyl CoA n C160CoA [peroxisome] | several | - | YALI0A06655g and YALI0D04246g | -
fatty acid peroxisomal transport | Hexadecanoate n C160 [cytoplasm] -> Hexadecanoate n C160 [peroxisome] | several | - | - | -
fatty acyl CoA peroxisomal transport via ABC system | ATP [peroxisome] + H2O [peroxisome] + Hexadecenoyl CoA n C161CoA [cytoplasm] -> ADP [peroxisome] + H [peroxisome] + Hexadecenoyl CoA n C161CoA [peroxisome] + Phosphate [peroxisome] | several | - | YALI0A06655g and YALI0D04246g | -
fatty acid peroxisomal transport | Hexadecenoate n C161 [cytoplasm] -> Hexadecenoate n C161 [peroxisome] | several | - | - | -
fatty acyl CoA transport via ABC system | ATP [peroxisome] + H2O [peroxisome] + Stearoyl CoA n C180CoA [cytoplasm] -> ADP [peroxisome] + H [peroxisome] + Phosphate [peroxisome] + Stearoyl CoA n C180CoA [peroxisome] | several | - | YALI0A06655g and YALI0D04246g | -
fatty acyl CoA peroxisomal transport via ABC system | ATP [peroxisome] + H2O [peroxisome] + Octadecenoyl CoA n C181CoA [cytoplasm] -> ADP [peroxisome] + H [peroxisome] + Octadecenoyl CoA n C181CoA [peroxisome] + Phosphate [peroxisome] | several | - | YALI0A06655g and YALI0D04246g | -
fatty acyl CoA peroxisomal transport via ABC system | ATP [peroxisome] + H2O [peroxisome] + Octadecynoyl CoA n C182CoA [cytoplasm] -> ADP [peroxisome] + H [peroxisome] + Octadecynoyl CoA n C182CoA [peroxisome] + Phosphate [peroxisome] | several | - | YALI0A06655g and YALI0D04246g | -
fatty acid peroxisomal transport | tetracosanoate n C240 [cytoplasm] -> tetracosanoate n C240 [peroxisome] | several | - | YALI0E16016g | -
fatty acid peroxisomal transport | hexacosanoate n C260 [cytoplasm] -> hexacosanoate n C260 [peroxisome] | several | - | YALI0E16016g | -
fatty acid peroxisomal transport | octanoate n C80 [cytoplasm] -> octanoate n C80 [peroxisome] | several | - | YALI0C04092g | -
glyoxylate transport peroxisomal | Glyoxylate [cytoplasm] <-> Glyoxylate [peroxisome] | several | - | - | -
H2O transport peroxisomal | H2O [cytoplasm] <-> H2O [peroxisome] | several | - | - | -
Homocysteine peroxisomal transport via proton symport | H [cytoplasm] + L_Homocysteine [cytoplasm] <-> H [peroxisome] + L_Homocysteine [peroxisome] | several | - | - | -
ammonia peroxisomal transport | Ammonium [cytoplasm] <-> Ammonium [peroxisome] | several | - | - | -
NMN peroxisomal transport via proton symport | H [cytoplasm] + NMN [cytoplasm] <-> H [peroxisome] + NMN [peroxisome] | several | - | - | -
phosphate peroxisomal transport via proton symport | H [cytoplasm] + Phosphate [cytoplasm] <-> H [peroxisome] + Phosphate [peroxisome] | several | - | - | -
pyruvate peroxisomal transport via proton symport | H [cytoplasm] + Pyruvate [cytoplasm] <-> H [peroxisome] + Pyruvate [peroxisome] | several | - | - | -
tyrosine peroxisomal transport via proton symport | H [cytoplasm] + L_Tyrosine [cytoplasm] <-> H [peroxisome] + L_Tyrosine [peroxisome] | several | - | - | -
fatty acid peroxisomal transport YL | hexanoate__C6H12O2 C [cytoplasm] -> hexanoate__C6H12O2 C [peroxisome] | several | - | YALI0E16775g | -
fatty acid peroxisomal transport YL | butanoate__C4H8O2 C [cytoplasm] -> butanoate__C4H8O2 C [peroxisome] | several | - | YALI0E16775g | -
citratemalate antiport into peroxisome | Citrate [peroxisome] + L_Malate [cytoplasm] <-> Citrate [cytoplasm] + L_Malate [peroxisome] | several | - | - | -
citrateisocitrate antiport into peroxisome | Citrate [cytoplasm] + Isocitrate [peroxisome] <-> Citrate [peroxisome] + Isocitrate [cytoplasm] | several | - | - | -
malateoxaloacetate shuttle | L_Malate [peroxisome] + Oxaloacetate [cytoplasm] <-> L_Malate [cytoplasm] + Oxaloacetate [peroxisome] | several | - | - | -

Subsystem: Transport Peroxisomal